AGORA2 Vibrio parahaemolyticus SNUVpS 1: Ubiquinone and other terpenoid-quinone biosynthesis
Organism: Vibrio parahaemolyticus SNUVpS 1
23 reactions and 20 genes.

- 2-Octaprenyl-3-methyl-6-methoxy-1,4-benzoquinone + NADPH + O2 → H2O + NADP+ + 2-Octaprenyl-3-methyl-5-hydroxy-6-methoxy-1,4-benzoquinone in the cytosol. oxidoreductase (EC 1.14.13.-), encoded by 1234128.4.3158_16.peg. MetaNetX MNXR60025.
- S-Adenosyl-L-methionine + 2-Octaprenyl-3-methyl-5-hydroxy-6-methoxy-1,4-benzoquinone ⇌ S-Adenosyl-L-homocysteine + Ubiquinone-8 in the cytosol. 3-demethylubiquinone-9 3-o-methyltransferase (EC 2.1.1.64), encoded by 1234128.4.2512_11.peg or 1234128.4.2512_11.peg. MetaNetX MNXR85363.
- 2-Demethylmenaquinone 8 + S-Adenosyl-L-methionine ⇌ S-Adenosyl-L-homocysteine + H+ + Menaquinone 8 in the cytosol. S-adenosylmethione:2-demthylmenaquinone methyltransferase (menaquinone 8), encoded by 1234128.4.4194.peg. MetaNetX MNXR68360.
- 2-Demethylmenaquinol 8 + S-Adenosyl-L-methionine → S-Adenosyl-L-homocysteine + H+ + Menaquinol 8 in the cytosol. S-adenosylmethione:2-demthylmenaquinole methyltransferase (menaquinone 8) (EC 2.1.1.163), no gene assigned. MetaNetX MNXR710.
- chorismate → 4-hydroxybenzoate + Pyruvate in the cytosol. Chorismate pyruvate lyase (EC 4.1.3.40), encoded by 1234128.4.4350_1.peg. MetaNetX MNXR1161.
- 4-hydroxybenzoate + all-trans-Octaprenyl diphosphate → 3-Octaprenyl-4-hydroxybenzoate + Diphosphate in the cytosol. Hydroxybenzoate octaprenyltransferase (EC 2.5.1.39), encoded by 1234128.4.4349_4.peg. MetaNetX MNXR55621.
- 3-Octaprenyl-4-hydroxybenzoate + H+ → 2-Octaprenylphenol + CO2 in the cytosol. Octaprenyl-hydroxybenzoate decarboxylase (EC 4.1.1.-), encoded by 1234128.4.4628_6.peg. MetaNetX MNXR3978.
- 2-Octaprenylphenol + H+ + NADPH + O2 → 2-Octaprenyl-6-hydroxyphenol + H2O + NADP+ in the cytosol. R04987 (EC 1.14.13.-), encoded by 1234128.4.3848.peg. MetaNetX MNXR15867.
- 2-Octaprenyl-6-hydroxyphenol + S-Adenosyl-L-methionine → 2-Octaprenyl-6-methoxyphenol + S-Adenosyl-L-homocysteine + H+ in the cytosol. 2-octaprenyl-6-hydroxyphenol methylase (EC 2.1.1.222, 2.1.1.64), encoded by 1234128.4.2512_11.peg or 1234128.4.2512_11.peg. MetaNetX MNXR3953.
- 2-Octaprenyl-6-methoxyphenol + O2 → 2-Octaprenyl-6-methoxy-1,4-benzoquinone + H2O in the cytosol. 2-octaprenyl-6-methoxyphenol hydroxylase (EC 1.14.13.-), encoded by 1234128.4.3847.peg. MetaNetX MNXR80794.
- 2-Octaprenyl-6-methoxyphenol + 2 ATP + 3 H2O + NAD+ → 2-Octaprenyl-6-methoxy-1,4-benzoquinol + 2 ADP + 3 H+ + NADH + 2 phosphate in the cytosol. 2-octaprenyl-6-methoxyphenol hydroxylase (anaerobic) (EC 1.14.13.-), no gene assigned.
- 2-Octaprenyl-6-methoxy-1,4-benzoquinol + S-Adenosyl-L-methionine → 2-Octaprenyl-3-methyl-6-methoxy- 1,4-benzoquinol + S-Adenosyl-L-homocysteine + H+ in the cytosol. 2-Octaprenyl-6-methoxy-benzoquinol methylase (EC 2.1.1.201), no gene assigned. MetaNetX MNXR69584.
- 2-Octaprenyl-3-methyl-6-methoxy- 1,4-benzoquinol + 2 ATP + 3 H2O + NAD+ → 2-Octaprenyl-3-methyl-5-hydroxy-6-methoxy-1,4-benzoquinol + 2 ADP + 3 H+ + NADH + 2 phosphate in the cytosol. 2-Octaprenyl-3-methyl-6-methoxy-1,4-benzoquinol hydroxylase (anaerobic) (EC 1.14.13.-), no gene assigned. MetaNetX MNXR69587.
- 2-Octaprenyl-3-methyl-5-hydroxy-6-methoxy-1,4-benzoquinol + S-Adenosyl-L-methionine → S-Adenosyl-L-homocysteine + H+ + Ubiquinol-8 in the cytosol. 3-Dimethylubiquinonol 3-methyltransferase (EC 2.1.1.64), no gene assigned. MetaNetX MNXR1632.
- 2-Octaprenylphenol + 2 ATP + 3 H2O + NAD+ → 2-Octaprenyl-6-hydroxyphenol + 2 ADP + 3 H+ + NADH + 2 phosphate in the cytosol. 2-Octaprenylphenol hydroxylase (anaerobic), no gene assigned. MetaNetX MNXR3981.
- chorismate ⇌ Isochorismate in the cytosol. isochorismate synthase (EC 5.4.99.6), encoded by 1234128.4.2978.peg. MetaNetX MNXR3070.
- 2-Oxoglutarate + H+ + Isochorismate → 2-Succinyl-5-enolpyruvyl-6-hydroxy-3-cyclohexene-1-carboxylate + CO2 in the cytosol. 2-succinyl-5-enolpyruvyl-6-hydroxy-3-cyclohexene-1-carboxylic-acid synthase (EC 2.2.1.9), encoded by 1234128.4.2977.peg. MetaNetX MNXR57284.
- 2-Succinyl-5-enolpyruvyl-6-hydroxy-3-cyclohexene-1-carboxylate → 2-Succinyl-6-hydroxy-2,4-cyclohexadiene-1-carboxylate + Pyruvate in the cytosol. 2-succinyl-6-hydroxy-2,4-cyclohexadiene-1-carboxylate synthase (EC 4.2.99.20), encoded by 1234128.4.2976.peg. MetaNetX MNXR57288.
- 2-Succinyl-6-hydroxy-2,4-cyclohexadiene-1-carboxylate → H2O + o-Succinylbenzoate in the cytosol. O-succinylbenzoate-CoA synthase (EC 4.2.1.-), encoded by 1234128.4.2974.peg. MetaNetX MNXR4945.
- ATP + CoA + o-Succinylbenzoate → AMP + Diphosphate + O-Succinylbenzoyl-CoA in the cytosol. o-succinylbenzoate-CoA ligase (EC 6.2.1.26), encoded by 1234128.4.2973.peg. MetaNetX MNXR4944.
- H+ + O-Succinylbenzoyl-CoA → 1,4-Dihydroxy-2-naphthoyl-CoA + H2O in the cytosol. 1,4-dihydroxy-2-naphthoyl-CoA synthase, encoded by C748_RS0114895 or (C748_RS0103235 or WP_017448092.1 or C748_RS0109820 or WP_017447414.1).
- 1,4-Dihydroxy-2-naphthoyl-CoA + H2O → CoA + 1,4-Dihydroxy-2-naphthoate + H+ in the cytosol. 1,4-dihydroxy-2-naphthoyl-CoA hydrolase, encoded by 1234128.4.898.peg.
- O-Succinylbenzoyl-CoA → CoA + 1,4-Dihydroxy-2-naphthoate in the cytosol. naphthoate synthase (EC 4.1.3.36), encoded by 1234128.4.2975.peg. MetaNetX MNXR3857.

Genes: 1234128.4.3158_16.peg, 1234128.4.3847.peg, 1234128.4.4194.peg, 1234128.4.4350_1.peg, C748_RS0114895, C748_RS0103235, WP_017448092.1, C748_RS0109820, WP_017447414.1, 1234128.4.2512_11.peg, 1234128.4.4349_4.peg, 1234128.4.2978.peg, 1234128.4.898.peg, 1234128.4.3848.peg, 1234128.4.2975.peg, 1234128.4.4628_6.peg, 1234128.4.2977.peg, 1234128.4.2976.peg, 1234128.4.2973.peg, 1234128.4.2974.peg